# Nucleotide metabolism - Cupriavidus necator N-1
KEGG pathway cnc01232
Organism: Cupriavidus necator N-1 (Prokaryotes > Bacteria > Betaproteobacteria > Cupriavidus)
Derived from the reference map by orthology, which does not show that the pathway is active here.
Class: Pathway map

## Deoxyribonucleotide biosynthesis, ADP/GDP/CDP/UDP => dATP/dGTP/dCTP/dUTP (module M00053, complete in this genome)
1. ADP => dADP. dADP + Thioredoxin disulfide + H2O <=> Thioredoxin + ADP (R02017, EC 1.17.4.1). Catalysed by ribonucleoside-diphosphate reductase alpha chain: nrdZ (CNE_1c23010), nrdA (CNE_1c31680); ribonucleoside-diphosphate reductase beta chain: nrdB (CNE_1c31670).
2. dADP <=> dATP. ATP + dADP <=> ADP + dATP (R01137, EC 2.7.4.6). Catalysed by nucleoside-diphosphate kinase: ndk (CNE_1c22780).
3. New starting compound: GDP => dGDP. dGDP + Thioredoxin disulfide + H2O <=> GDP + Thioredoxin (R02019, EC 1.17.4.1). Catalysed by ribonucleoside-diphosphate reductase alpha chain: nrdZ, nrdA; ribonucleoside-diphosphate reductase beta chain: nrdB.
4. dGDP <=> dGTP. ATP + dGDP <=> ADP + dGTP (R01857, EC 2.7.4.6). Catalysed by nucleoside-diphosphate kinase: ndk.
5. New starting compound: CDP => dCDP. dCDP + Thioredoxin disulfide + H2O <=> Thioredoxin + CDP (R02024, EC 1.17.4.1). Catalysed by ribonucleoside-diphosphate reductase alpha chain: nrdZ, nrdA; ribonucleoside-diphosphate reductase beta chain: nrdB.
6. dCDP <=> dCTP. ATP + dCDP <=> ADP + dCTP (R02326, EC 2.7.4.6). Catalysed by nucleoside-diphosphate kinase: ndk.
7. New starting compound: UDP <=> dUDP. dUDP + Thioredoxin disulfide + H2O <=> Thioredoxin + UDP (R02018, EC 1.17.4.1). Catalysed by ribonucleoside-diphosphate reductase alpha chain: nrdZ, nrdA; ribonucleoside-diphosphate reductase beta chain: nrdB.
8. dUDP <=> dUTP. ATP + dUDP <=> ADP + dUTP (R02331, EC 2.7.4.6). Catalysed by nucleoside-diphosphate kinase: ndk.

## Pyrimidine deoxyribonucleotide biosynthesis, UDP => dTTP (module M00938, complete in this genome)
1. UDP <=> dUDP. Reaction R02018 (nrdZ, nrdA, nrdB), as in step 7 of module M00053.
2. dUDP <=> dUTP. Reaction R02331 (ndk), as in step 8 of module M00053.
3. dUTP => dUMP. dUTP + H2O <=> dUMP + Diphosphate (R02100, EC 3.6.1.23). Catalysed by dUTP diphosphatase: dut (CNE_1c30050).
4. dUMP => dTMP. dUMP + 5,10-Methylenetetrahydrofolate <=> Dihydrofolate + dTMP (R02101, EC 2.1.1.45). Catalysed by thymidylate synthase: thyA (CNE_1c26010).
5. dTMP => dTDP. ATP + dTMP <=> ADP + dTDP (R02094, EC 2.7.4.9). Catalysed by dTMP kinase: tmk (CNE_1c15900).
6. dTDP <=> dTTP. ATP + dTDP <=> ADP + dTTP (R02093, EC 2.7.4.6). Catalysed by nucleoside-diphosphate kinase: ndk.

## Guanine ribonucleotide biosynthesis, IMP => GDP,GTP (module M00050, complete in this genome)
1. IMP => Xanthosine 5'-phosphate. IMP + NAD+ + H2O <=> Xanthosine 5'-phosphate + NADH + H+ (R01130, EC 1.1.1.205). Catalysed by IMP dehydrogenase: guaB2 (CNE_1c19680).
2. Xanthosine 5'-phosphate => GMP. ATP + Xanthosine 5'-phosphate + Ammonia <=> AMP + Diphosphate + GMP (R01230, EC 6.3.5.2). Catalysed by GMP synthase (glutamine-hydrolysing): CNE_1c18950, guaA (CNE_1c19660). Alternatively: ATP + Xanthosine 5'-phosphate + L-Glutamine + H2O <=> AMP + Diphosphate + GMP + L-Glutamate (R01231, EC 6.3.5.2). Catalysed by GMP synthase (glutamine-hydrolysing): CNE_1c18950, guaA.
3. GMP <=> GDP. ATP + GMP <=> ADP + GDP (R00332, EC 2.7.4.8). Catalysed by guanylate kinase: gmk (CNE_1c09030).
4. GDP <=> GTP. ATP + GDP <=> ADP + GTP (R00330, EC 2.7.4.6). Catalysed by nucleoside-diphosphate kinase: ndk.

## Pyrimidine ribonucleotide biosynthesis, UMP => UDP/UTP,CDP/CTP (module M00052, complete in this genome)
1. UMP <=> UDP. ATP + UMP <=> ADP + UDP (R00158, EC 2.7.4.22). Catalysed by uridylate kinase: pyrH (CNE_1c19910).
2. UDP <=> UTP. ATP + UDP <=> ADP + UTP (R00156, EC 2.7.4.6). Catalysed by nucleoside-diphosphate kinase: ndk.
3. UTP => CTP. ATP + UTP + Ammonia <=> ADP + Orthophosphate + CTP (R00571, EC 6.3.4.2). Catalysed by CTP synthase: pyrG (CNE_1c11310). Alternatively: ATP + UTP + L-Glutamine + H2O <=> ADP + Orthophosphate + CTP + L-Glutamate (R00573, EC 6.3.4.2). Catalysed by CTP synthase: pyrG.
4. CTP <=> CDP. ATP + CDP <=> ADP + CTP (R00570, EC 2.7.4.6). Catalysed by nucleoside-diphosphate kinase: ndk.

## Adenine ribonucleotide degradation, AMP => Urate (module M00958, complete in this genome)
1. AMP => IMP. Reaction R00181. No gene is listed for this step.
2. IMP => Inosine. IMP + H2O <=> Inosine + Orthophosphate (R01126, EC 3.1.3.5). Catalysed by 5'/3'-nucleotidase: surE (CNE_1c22860), CNE_2c05390.
3. From the substrate of step 1: AMP => Adenosine. AMP + H2O <=> Adenosine + Orthophosphate (R00183, EC 3.1.3.5). Catalysed by 5'/3'-nucleotidase: surE, CNE_2c05390.
4. Adenosine => Inosine. Adenosine + H2O <=> Inosine + Ammonia (R01560, EC 3.5.4.4). Catalysed by purine-nucleoside/S-methyl-5'-thioadenosine phosphorylase / adenosine deaminase: CNE_1c14630.
5. Inosine <=> Hypoxanthine. Inosine + Orthophosphate <=> Hypoxanthine + alpha-D-Ribose 1-phosphate (R01863, EC 2.4.2.1). Catalysed by purine-nucleoside/S-methyl-5'-thioadenosine phosphorylase / adenosine deaminase: CNE_1c14630; purine/pyrimidine-nucleoside phosphorylase: CNE_1c30180.
6. Hypoxanthine => Xanthine. Hypoxanthine + NAD+ + H2O <=> Xanthine + NADH + H+ (R01768, EC 1.17.1.4). Catalysed by xanthine dehydrogenase YagR molybdenum-binding subunit: yagR (CNE_2c10370); xanthine dehydrogenase YagS FAD-binding subunit: yagS (CNE_2c10380); xanthine dehydrogenase small subunit: xdhA (CNE_1c09600); xanthine dehydrogenase large subunit: xdhB (CNE_1c09590); xanthine dehydrogenase YagT iron-sulfur-binding subunit: yagT (CNE_2c10390).
7. Xanthine => Urate. Xanthine + NAD+ + H2O <=> Urate + NADH + H+ (R02103, EC 1.17.1.4). Catalysed by xanthine dehydrogenase YagR molybdenum-binding subunit: yagR; xanthine dehydrogenase YagS FAD-binding subunit: yagS; xanthine dehydrogenase small subunit: xdhA; xanthine dehydrogenase large subunit: xdhB; xanthine dehydrogenase YagT iron-sulfur-binding subunit: yagT.

## Adenine ribonucleotide biosynthesis, IMP => ADP,ATP (module M00049, complete in this genome)
1. IMP => N6-(1,2-Dicarboxyethyl)-AMP. GTP + IMP + L-Aspartate <=> GDP + Orthophosphate + N6-(1,2-Dicarboxyethyl)-AMP (R01135, EC 6.3.4.4). Catalysed by adenylosuccinate synthase: purA (CNE_1c22640).
2. N6-(1,2-Dicarboxyethyl)-AMP => AMP. N6-(1,2-Dicarboxyethyl)-AMP <=> Fumarate + AMP (R01083, EC 4.3.2.2). Catalysed by adenylosuccinate lyase: purB (CNE_1c30810).
3. AMP <=> ADP. ATP + AMP <=> 2 ADP (R00127, EC 2.7.4.3). Catalysed by adenylate kinase: CNE_1c06300.
4. ADP <=> ATP. ATP + NDP <=> ADP + Nucleoside triphosphate (R00331, EC 2.7.4.6). Catalysed by nucleoside-diphosphate kinase: ndk.

## Guanine ribonucleotide degradation, GMP => Urate (module M00959, complete in this genome)
1. GMP => Guanosine. GMP + H2O <=> Guanosine + Orthophosphate (R01227, EC 3.1.3.5). Catalysed by 5'/3'-nucleotidase: surE, CNE_2c05390.
2. Guanosine <=> Guanine. Guanosine + Orthophosphate <=> Guanine + alpha-D-Ribose 1-phosphate (R02147, EC 2.4.2.1). Catalysed by purine-nucleoside/S-methyl-5'-thioadenosine phosphorylase / adenosine deaminase: CNE_1c14630; purine/pyrimidine-nucleoside phosphorylase: CNE_1c30180.
3. Guanine => Xanthine. Guanine + H2O <=> Xanthine + Ammonia (R01676, EC 3.5.4.3). Catalysed by guanine deaminase: guaD (CNE_1c09560), guaD (CNE_2c07450).
4. Xanthine => Urate. Reaction R02103 (yagR, yagS, xdhA, xdhB, yagT), as in step 7 of module M00958.

## Further reactions
AMP => Adenine. AMP + H2O <=> Adenine + D-Ribose 5-phosphate (R00182, EC 3.2.2.4). Catalysed by AMP nucleosidase: amn (CNE_2c00640).
Adenine <=> AMP. AMP + Diphosphate <=> Adenine + 5-Phospho-alpha-D-ribose 1-diphosphate (R00190, EC 2.4.2.7). Catalysed by adenine phosphoribosyltransferase: apt (CNE_1c04110).
Adenine => Hypoxanthine. Adenine + H2O <=> Hypoxanthine + Ammonia (R01244, EC 3.5.4.2). Catalysed by adenine deaminase: add1 (CNE_1c00120), add2 (CNE_1c09570).
Hypoxanthine => IMP. IMP + Diphosphate <=> Hypoxanthine + 5-Phospho-alpha-D-ribose 1-diphosphate (R01132, EC 2.4.2.8). Catalysed by hypoxanthine phosphoribosyltransferase: hprT (CNE_1c31750).
dGTP => Deoxyguanosine. dGTP + H2O <=> Deoxyguanosine + Triphosphate (R01856, EC 3.1.5.1). Catalysed by dGTPase: dgt (CNE_1c33740).
dGMP => Deoxyguanosine. dGMP + H2O <=> Deoxyguanosine + Orthophosphate (R01968, EC 3.1.3.5). Catalysed by 5'/3'-nucleotidase: surE, CNE_2c05390.
Guanine => GMP. GMP + Diphosphate <=> Guanine + 5-Phospho-alpha-D-ribose 1-diphosphate (R01229, EC 2.4.2.8). Catalysed by hypoxanthine phosphoribosyltransferase: hprT.
dGMP <=> dGDP. ATP + dGMP <=> ADP + dGDP (R02090, EC 2.7.4.8). Catalysed by guanylate kinase: gmk.
Cytosine => Uracil. Cytosine + H2O <=> Uracil + Ammonia (R00974, EC 3.5.4.1). Catalysed by cytosine/creatinine deaminase: atzC (CNE_1c07940), codA (CNE_2c15930).
Uracil => UMP. UMP + Diphosphate <=> Uracil + 5-Phospho-alpha-D-ribose 1-diphosphate (R00966, EC 2.4.2.9). Catalysed by uracil phosphoribosyltransferase: upp (CNE_1c08680), upp (CNE_2c15960); pyrimidine operon attenuation protein / uracil phosphoribosyltransferase: pyrR (CNE_1c28640).
UMP => Uridine. UMP + H2O <=> Uridine + Orthophosphate (R00963, EC 3.1.3.5). Catalysed by 5'/3'-nucleotidase: surE, CNE_2c05390.
Uridine <=> Uracil. Uridine + Orthophosphate <=> Uracil + alpha-D-Ribose 1-phosphate (R01876, EC 2.4.2.2). Catalysed by purine/pyrimidine-nucleoside phosphorylase: CNE_1c30180.
CMP => Cytidine. CMP + H2O <=> Cytidine + Orthophosphate (R00511, EC 3.1.3.5). Catalysed by 5'/3'-nucleotidase: surE, CNE_2c05390.
CMP <=> CDP. ATP + CMP <=> ADP + CDP (R00512, EC 2.7.4.25). Catalysed by CMP/dCMP kinase: cmk (CNE_1c08090).
Cytidine <=> Cytosine. Cytidine + Orthophosphate <=> Cytosine + alpha-D-Ribose 1-phosphate (R02296, EC 2.4.2.2). Catalysed by purine/pyrimidine-nucleoside phosphorylase: CNE_1c30180.
dUMP => dUDP. ATP + dUMP <=> ADP + dUDP (R02098, EC 2.7.4.9). Catalysed by dTMP kinase: tmk.
dUMP => Deoxyuridine. dUMP + H2O <=> Deoxyuridine + Orthophosphate (R02102, EC 3.1.3.5). Catalysed by 5'/3'-nucleotidase: surE, CNE_2c05390.
dCMP => Deoxycytidine. dCMP + H2O <=> Deoxycytidine + Orthophosphate (R01664, EC 3.1.3.5). Catalysed by 5'/3'-nucleotidase: surE, CNE_2c05390.
dCMP <=> dCDP. ATP + dCMP <=> ADP + dCDP (R01665, EC 2.7.4.25). Catalysed by CMP/dCMP kinase: cmk.
dCTP => dUTP. dCTP + H2O <=> dUTP + Ammonia (R02325, EC 3.5.4.13). Catalysed by dCTP deaminase: dcd (CNE_1c28800).
dTMP => Thymidine. dTMP + H2O <=> Thymidine + Orthophosphate (R01569, EC 3.1.3.5). Catalysed by 5'/3'-nucleotidase: surE, CNE_2c05390.
Thymidine <=> Thymine. Thymidine + Orthophosphate <=> Thymine + 2-Deoxy-D-ribose 1-phosphate (R01570, EC 2.4.2.2, 2.4.2.4). Catalysed by thymidine phosphorylase: CNE_2c05050; purine/pyrimidine-nucleoside phosphorylase: CNE_1c30180.
dTTP => dTMP. dTTP + H2O <=> dTMP + Diphosphate (R11323, EC 3.6.1.-). Catalysed by nucleoside triphosphate pyrophosphatase: CNE_1c08580.
Adenosine <=> AMP. ATP + Adenosine <=> ADP + AMP (R00185, EC 2.7.1.20). Catalysed by adenosine kinase: adoK (CNE_1c31320).
Adenosine <=> Adenine. Adenosine + Orthophosphate <=> Adenine + alpha-D-Ribose 1-phosphate (R01561, EC 2.4.2.1). Catalysed by purine-nucleoside/S-methyl-5'-thioadenosine phosphorylase / adenosine deaminase: CNE_1c14630; purine/pyrimidine-nucleoside phosphorylase: CNE_1c30180.
Xanthine => Xanthosine 5'-phosphate. Xanthosine 5'-phosphate + Diphosphate <=> Xanthine + 5-Phospho-alpha-D-ribose 1-diphosphate (R02142, EC 2.4.2.8). Catalysed by hypoxanthine phosphoribosyltransferase: hprT.
Xanthosine 5'-phosphate => Xanthosine. Xanthosine 5'-phosphate + H2O <=> Xanthosine + Orthophosphate (R02719, EC 3.1.3.5). Catalysed by 5'/3'-nucleotidase: surE, CNE_2c05390.
Xanthosine <=> Xanthine. Xanthosine + Orthophosphate <=> Xanthine + alpha-D-Ribose 1-phosphate (R02297, EC 2.4.2.1). Catalysed by purine/pyrimidine-nucleoside phosphorylase: CNE_1c30180.
UTP => UMP. UTP + H2O <=> UMP + Diphosphate (R00662, EC 3.6.1.-). Catalysed by nucleoside triphosphate pyrophosphatase: CNE_1c08580; UTP pyrophosphatase: CNE_1c33000.
CTP => CMP. CTP + H2O <=> CMP + Diphosphate (R00515, EC 3.6.1.-). Catalysed by nucleoside triphosphate pyrophosphatase: CNE_1c08580.
XTP => Xanthosine 5'-phosphate. XTP + H2O <=> Xanthosine 5'-phosphate + Diphosphate (R02720, EC 3.6.1.66). Catalysed by XTP/dITP diphosphohydrolase: CNE_1c08980.
dIDP <=> dITP. ATP + dIDP <=> ADP + dITP (R03530, EC 2.7.4.6). Catalysed by nucleoside-diphosphate kinase: ndk.
dITP => 2'-Deoxyinosine 5'-phosphate. dITP + H2O <=> 2'-Deoxyinosine 5'-phosphate + Diphosphate (R03531, EC 3.6.1.66). Catalysed by XTP/dITP diphosphohydrolase: CNE_1c08980.
2'-Deoxyinosine 5'-phosphate => Deoxyinosine. 2'-Deoxyinosine 5'-phosphate + H2O <=> Deoxyinosine + Orthophosphate (R12958, EC 3.1.3.5). Catalysed by 5'/3'-nucleotidase: surE, CNE_2c05390.
IDP <=> ITP. ATP + IDP <=> ADP + ITP (R00722, EC 2.7.4.6). Catalysed by nucleoside-diphosphate kinase: ndk.
dAMP <=> dADP. ATP + dAMP <=> ADP + dADP (R01547, EC 2.7.4.3). Catalysed by adenylate kinase: CNE_1c06300.
dAMP => Deoxyadenosine. dAMP + H2O <=> Deoxyadenosine + Orthophosphate (R02088, EC 3.1.3.5). Catalysed by 5'/3'-nucleotidase: surE, CNE_2c05390.

## Modules complete in this genome
Adenine ribonucleotide biosynthesis, IMP => ADP,ATP (M00049)
Guanine ribonucleotide biosynthesis, IMP => GDP,GTP (M00050)
Pyrimidine ribonucleotide biosynthesis, UMP => UDP/UTP,CDP/CTP (M00052)
Deoxyribonucleotide biosynthesis, ADP/GDP/CDP/UDP => dATP/dGTP/dCTP/dUTP (M00053)
Pyrimidine deoxyribonucleotide biosynthesis, UDP => dTTP (M00938)
Guanine ribonucleotide degradation, GMP => Urate (M00959)
Adenine ribonucleotide degradation, AMP => Urate (M00958)
